Salmonella_SEED_model (hariszaf/Salmonella-infantis-GEM): Phenylpropanoid biosynthesis
Organism: an organism or community that the file does not name
4 reactions and 1 gene.
The model file names no subsystems; reactions are grouped by the subsystem or pathway that their identifiers have in BiGG, VMH, KEGG or MetaCyc, so a group may be only a fragment of its pathway.

1. sinapoyl aldehyde:NAD oxidoreductase (rxn05142_c0), EC 1.2.1.68
   H2O + NAD + Sinapaldehyde ⇌ NADH + 2 H+ + Sinapate  (cytosol_0)
   Genes: fig|6666666.963724.peg.4398

2. sinapoyl aldehyde:NADP oxidoreductase (rxn05143_c0), EC 1.2.1.68
   H2O + NADP + Sinapaldehyde ⇌ NADPH + 2 H+ + Sinapate  (cytosol_0)
   Genes: fig|6666666.963724.peg.4398

3. Coniferyl aldehyde:NAD oxidoreductase (rxn03970_c0), EC 1.2.1.68
   H2O + NAD + Ferulaldehyde ⇌ NADH + 2 H+ + Ferulate  (cytosol_0)
   Genes: fig|6666666.963724.peg.4398

4. Coniferyl aldehyde:NADP oxidoreductase (rxn03971_c0), EC 1.2.1.68
   H2O + NADP + Ferulaldehyde ⇌ NADPH + 2 H+ + Ferulate  (cytosol_0)
   Genes: fig|6666666.963724.peg.4398